EMBL GEMs Mitsuokella multacida DSM 20544: Pentose phosphate pathway
Organism: Mitsuokella multacida DSM 20544
6 reactions and 6 genes.
The model file names no subsystems; reactions are grouped by the subsystem or pathway that their identifiers have in BiGG, VMH, KEGG or MetaCyc, so a group may be only a fragment of its pathway.

1. Ribose-5-phosphate isomerase (RPI), EC 5.3.1.6
   Alpha-D-Ribose 5-phosphate <-> D-Ribulose 5-phosphate  (cytosol)
   Genes: MITSMUL_RS05540 or MITSMUL_RS06655 or rpiB

2. Ribulose 5-phosphate 3-epimerase (RPE), EC 5.1.3.1
   D-Ribulose 5-phosphate <-> D-Xylulose 5-phosphate  (cytosol)
   Genes: rpe

3. Transketolase (TKT1), EC 2.2.1.1
   Alpha-D-Ribose 5-phosphate + D-Xylulose 5-phosphate <-> Glyceraldehyde 3-phosphate + Sedoheptulose 7-phosphate  (cytosol)
   Genes: tkt

4. Transketolase (TKT2), EC 2.2.1.1
   D-Erythrose 4-phosphate + D-Xylulose 5-phosphate <-> D-Fructose 6-phosphate + Glyceraldehyde 3-phosphate  (cytosol)
   Genes: tkt

5. Phosphofructokinase (s7p) (PFK_3), EC 2.7.1.11
   ATP + Sedoheptulose 7-phosphate -> ADP + H+ + Sedoheptulose 1,7-bisphosphate  (cytosol)
   Genes: pfkA

6. Sedoheptulose-bisphosphatase (SBP), EC 3.1.3.37
   H2O + Sedoheptulose 1,7-bisphosphate -> Phosphate + Sedoheptulose 7-phosphate  (cytosol)